Porphyrin and chlorophyll metabolism in Ailuropoda melanoleuca
Subsystem of Path2Models BMID000000141599, a genome-scale metabolic model of Ailuropoda melanoleuca. It holds 23 reactions and 29 genes.
The model assigns no subsystems; reactions are grouped by the KEGG pathway of their KEGG reaction, so a group may be only a fragment of its pathway. Arrows are two-way because the pipeline did not curate directions.

reaction | equation | compartment | EC | gene rule | PMID
succinyl-CoA:glycine C-succinyltransferase (decarboxylating) | H(+) + glycine + succinyl-CoA(5-) <-> CoA + CO(2) + 5-aminolevulinate | intracellular | 2.3.1.37 | ALAS1 or ALAS2 | -
5-aminolevulinate hydro-lyase (adding 5-aminolevulinate and cyclizing; porphobilinogen-forming) | H(+) + 2 H2O + porphobilinogen(1-) <-> 2 5-aminolevulinate | intracellular | 4.2.1.24 | ALAD | -
Coproporphyrinogen:oxygen oxidoreductase(decarboxylating) | 2 H(+) + dioxygen + coproporphyrinogen III(4-) <-> 2 CO(2) + 2 H2O + protoporphyrinogen(2-) | intracellular | 1.3.3.3 | CPOX | -
Uroporphyrinogen-III carboxy-lyase | 4 H(+) + uroporphyrinogen III(8-) <-> 4 CO(2) + coproporphyrinogen III(4-) | intracellular | 4.1.1.37 | UROD | -
Uroporphyrinogen I carboxy-lyase | 4 H(+) + uroporphyrinogen I <-> 4 CO(2) + coproporphyrinogen I | intracellular | 4.1.1.37 | UROD | -
coproporphyrinogen-III:S-adenosyl-L-methionine oxidoreductase(decarboxylating) | 2 CO(2) + 2 5'-deoxyadenosine + protoporphyrinogen(2-) + 2 L-methionine zwitterion <-> 2 S-adenosyl-L-methionine + coproporphyrinogen III(4-) | intracellular | 1.3.99.22 | CPOX | -
protoporphyrinogen-IX:oxygen oxidoreductase | 3 hydrogen peroxide + Protoporphyrin <-> protoporphyrinogen(2-) + 3 dioxygen | intracellular | 1.3.3.4 | PPOX | -
Fe(II):oxygen oxidoreductase | 4 H(+) + 4 Fe(2+) + dioxygen <-> 4 Fe(3+) + 2 H2O | intracellular | 1.16.3.1 | FTH1 or FTMT or LOC100472453 or LOC100473868 or FTL | -
Hemoglobin:oxygen oxidoreductase (alpha-methylene-oxydizing, hydroxylating) | Fe(3+) + 3 H2O + carbon monoxide(1+) + biliverdin(2-) + FAD + globin <-> FADH2 + 3 dioxygen + hemoglobin | intracellular | 1.14.99.3 | HMOX2 or HMOX1 | -
protoporphyrinogen IX:menaquinone oxidoreductase | Protoporphyrin + 3 Menaquinol <-> protoporphyrinogen(2-) + 3 Menaquinone | intracellular | 1.3.5.3 | PPOX | -
Bilirubin:NAD+ oxidoreductase | H(+) + NADH(2-) + biliverdin(2-) <-> bilirubin(2-) + NAD(+) | intracellular | 1.3.1.24 | BLVRB or BLVRA | -
UDPglucuronate beta-D-glucuronosyltransferase(acceptor-unspecific) | bilirubin(2-) + 2 UDP-alpha-D-glucuronate(3-) <-> bis(beta-glucosyluronate)bilirubin + 2 UDP | intracellular | 2.4.1.17 | LOC100464709 or LOC100464961 or LOC100464961 or UGT2A1 or LOC100481084 | -
Bilirubin beta-diglucuronide glucuronosohydrolase | bis(beta-glucosyluronate)bilirubin + 2 H2O + 3 AH2 <-> 2 D-glucopyranuronate + 3 an oxidized electron acceptor + D-Urobilinogen | intracellular | 1.-.-.-, 3.2.1.31 | GUSB | -
Bilirubin:NADP+ oxidoreductase | H(+) + biliverdin(2-) + NADPH <-> NADP(+) + bilirubin(2-) | intracellular | 1.3.1.24 | BLVRB or BLVRA | -
Cytochrome c apocytochrome-c-lyase | holocytochrome c <-> heme b + Apocytochrome c | intracellular | 4.4.1.17 | HCCS | -
protoheme IX farnesyltransferase | H2O + heme b + Farnesyl diphosphate <-> diphosphate(3-) + ferroheme o | intracellular | 2.5.1.- | COX10 | -
R07412 | ferroheme o <-> heme a | intracellular | - | COX15 | -
L-glutamate:tRNA(Glu) ligase (AMP-forming) | ATP + L-glutamate + tRNA(Glu) <-> diphosphate(3-) + AMP + L-glutamyl-tRNA(Glu) | intracellular | 6.1.1.17, 6.1.1.24 | EPRS1 or EARS2 | -
protoheme ferro-lyase (protoporphyrin-forming) | 2 H(+) + heme b <-> Fe(2+) + Protoporphyrin | intracellular | 4.99.1.1 | FECH | -
Hydroxymethylbilane hydro-lyase(cyclizing) | H2O + uroporphyrinogen III(8-) <-> preuroporphyrinogen(8-) | intracellular | 4.2.1.75 | UROS | -
porphobilinogen:(4-[2-carboxyethyl]-3-[carboxymethyl]pyrrol-2-yl)methyltransferase (hydrolysing) | H2O + 4 porphobilinogen(1-) <-> 4 NH4(+) + preuroporphyrinogen(8-) | intracellular | 2.5.1.61, 4.2.1.24, 4.3.1.8 | HMBS | -
ATP:cob(I)yrinic acid-a,c-diamide Cobeta-adenosyltransferase | H(+) + ATP + Cob(I)yrinate a,c diamide <-> adenosylcob(III)yrinate a,c-diamide + triphosphate(4-) | intracellular | 2.5.1.17 | MMAB | -
ATP:cobinamide Cobeta-adenosyltransferase | H(+) + cob(I)inamide + ATP <-> triphosphate(4-) + adenosylcobinamide | intracellular | 2.5.1.17 | MMAB | -

Genes: ALAS1, ALAS2, CPOX, GUSB, LOC100464709, LOC100464961, UGT2A1, LOC100481084, BLVRB, BLVRA, HCCS, COX10, FECH, FTH1, FTMT, LOC100472453, LOC100473868, FTL, PPOX, UROD, UROS, HMBS, ALAD, EPRS1, EARS2, MMAB, COX15, HMOX2, HMOX1